Amino sugar and nucleotide sugar metabolism in Campylobacter gracilis
Subsystem of 824.5 (emmamglass/Bacterial_Pathogens_GENRE_Database), a genome-scale metabolic model of Campylobacter gracilis. It holds 16 reactions and 14 genes.
The model file names no subsystems; reactions are grouped by the subsystem or pathway that their identifiers have in BiGG, VMH, KEGG or MetaCyc, so a group may be only a fragment of its pathway.
Identifiers like roc:HF520_08005 are KEGG genes, often of other species, which seem to stand in for this genome's matching genes.

- H2O <-> N-Acetyl-D-glucosaminide in the cytosol. [1,4-(N-Acetyl-beta-D-glucosaminyl)]n glycanohydrolase (EC 3.2.1.14), encoded by roc:HF520_08005.
- H2O -> N-Acetyl-beta-D-glucosamine in the cytosol. [1,4-(N-Acetyl-beta-D-glucosaminyl)]n glycanohydrolase (EC 3.2.1.14), encoded by roc:HF520_08005.
- CDP-4-dehydro-3,6-dideoxy-D-glucose + H2O + NAD <-> CDP-4-dehydro-6-deoxy-D-glucose + NADH + H+ in the cytosol. CDP-4-dehydro-3,6-dideoxy-D-glucose:NAD+ 3-oxydoreductase (EC 1.17.1.1), encoded by adn:Alide_3615 or cgra:CGRAC_1919.
- H2O + NADP + CDP-4-dehydro-3,6-dideoxy-D-glucose <-> NADPH + H+ + CDP-4-dehydro-6-deoxy-D-glucose in the cytosol. CDP-4-dehydro-3,6-dideoxy-D-glucose:NADP+ 3-oxydoreductase (EC 1.17.1.1), encoded by adn:Alide_3615 or cgra:CGRAC_1919.
- CDP-glucose -> CDP-4-dehydro-6-deoxy-D-glucose + H2O in the cytosol. CDPglucose 4,6-hydro-lyase (EC 4.2.1.45), encoded by cgra:CGRAC_1924.
- UDP-N-acetyl-D-galactosamine + H2O + 2 NAD <-> UDP-N-acetyl-D-galactosaminuronic acid + 2 NADH + 3 H+ in the cytosol. rxn04703 (EC 1.1.1.-), encoded by cgra:CGRAC_0961.
- NADP + UDP-MurNAc <-> NADPH + H+ + UDP-N-acetylglucosamine enolpyruvate in the cytosol. UDP-N-acetylmuramate:NADP+ oxidoreductase (EC 1.1.1.158, 1.3.1.98), encoded by cgra:CGRAC_0088.
- UDP-MurNAc + NAD <-> NADH + H+ + UDP-N-acetylglucosamine enolpyruvate in the cytosol. UDP-N-acetylmuramate:NADP+ oxidoreductase (EC 1.1.1.158, 1.3.1.98), encoded by cgra:CGRAC_0088.
- UDP-L-Ara4O + L-Glutamate <-> UDP-L-Ara4N + 2-Oxoglutarate in the cytosol. rxn07474 (EC 2.6.1.87, 2.6.1.92), encoded by sat:SYN_01128 or nsa:Nitsa_0395.
- D-Glucosamine phosphate <-> D-Glucosamine1-phosphate in the cytosol. Phosphoglucosamine Mutase (EC 5.4.2.10), encoded by cgra:CGRAC_2182.
- D-Glucosamine1-phosphate + Acetyl-CoA -> CoA + H+ + N-Acetyl-D-glucosamine1-phosphate in the cytosol. Glucosamine-1-Phosphate N-Acetyltransferase (EC 2.3.1.157), encoded by cgra:CGRAC_1432.
- N-Acetyl-D-glucosamine1-phosphate + UTP <-> PPi + UDP-N-acetylglucosamine in the cytosol. Udp-N-Acetylglucosamine Diphosphorylase (EC 2.7.7.23), encoded by cgra:CGRAC_1432.
- UDP-N-acetylglucosamine <-> UDP-N-acetyl-D-mannosamine in the cytosol. UDP-N-acetyl-D-glucosamine 2-epimerase (EC 5.1.3.14), encoded by cgra:CGRAC_0729.
- H2O + 2 NAD + UDP-N-acetyl-D-mannosamine <-> UDP-N-acetyl-D-mannosaminouronate + 2 NADH + 3 H+ in the cytosol. UDP-N-acetyl-D-mannosamine:NAD+ 1-oxidoreductase (EC 1.1.1.-, 1.1.1.336), encoded by cgra:CGRAC_0730.
- UDP-N-acetylglucosamine -> UDP-2-acetamido-2,6-dideoxy-beta-L-arabino-4-hexulose + H2O in the cytosol. Udp-N-Acetylglucosamine Hydro-Lyase (Inverting; Udp-2-Acetamido-2,6-Dideoxy-Beta-L-Arabino-Hexos-4-Ulose-Forming) (EC 4.2.1.115), encoded by bby:CY96_17855.
- UDP-N-acetylglucosamine + Phosphoenolpyruvate -> UDP-N-acetylglucosamine enolpyruvate + Phosphate in the cytosol. Phosphoenolpyruvate:Udp-N-Acetyl-D-Glucosamine 1-Carboxyvinyl-Transferase (EC 2.5.1.7), encoded by cgra:CGRAC_1119.

Genes: roc:HF520_08005, cgra:CGRAC_0729, adn:Alide_3615, cgra:CGRAC_1919, cgra:CGRAC_1924, bby:CY96_17855, cgra:CGRAC_1119, cgra:CGRAC_0730, cgra:CGRAC_1432, cgra:CGRAC_0961, cgra:CGRAC_0088, sat:SYN_01128, nsa:Nitsa_0395, cgra:CGRAC_2182